One subsystem of AGORA2 Blautia nov ERR2230099, a genome-scale metabolic model of Blautia nov ERR2230099, version 2.01: 4 reactions and 7 genes.

reaction | equation | compartment | EC | gene rule | PMID
Acetoacetyl Coenzyme A:Acetate Coa-Transferase | Acetoacetate + ATP + CoA => Acetoacetyl-CoA + AMP + Diphosphate | cytosol | 6.2.1.16 | (ERR2230099.contigs.RAST.CDS.2129 or ERR2230099.contigs.RAST.CDS.2052) and unknown gene | -
2-Oxobutanoate formate lyase | 2-Oxobutanoate + CoA => Formate + Propanoyl-CoA | cytosol | 2.3.1.54 | ERR2230099.contigs.RAST.CDS.3224 or ERR2230099.contigs.RAST.CDS.2790 or ERR2230099.contigs.RAST.CDS.1501 | -
Phosphate acetyltransferase | phosphate + Propanoyl-CoA => CoA + Propanoyl phosphate | cytosol | 2.3.1.8 | ERR2230099.contigs.RAST.CDS.1604 | -
Propionate kinase | ADP + Propanoyl phosphate <=> ATP + Propionate | cytosol | 2.7.2.1 | ERR2230099.contigs.RAST.CDS.1605 | -

Subsystem: Propanoate metabolism